Lactobacillus plantarum WHE 92 (Tjmoutinho/Lactobacillus): Retinol metabolism
Organism: Lactiplantibacillus plantarum WHE 92
4 reactions and 7 genes.
The model file names no subsystems; reactions are grouped by the subsystem or pathway that their identifiers have in BiGG, VMH, KEGG or MetaCyc, so a group may be only a fragment of its pathway.

1. Palmitoyl-CoA:retinol O-acyltransferase (rxn01701_c), EC 2.3.1.76
   Palmitoyl-CoA + Retinol ⇌ CoA + Retinol palmitate  (cytosol)
   Genes: 1390373_._4_._peg_._2153

2. Acyl-CoA:retinol O-acyltransferase (rxn06160_c), EC 2.3.1.76
   Retinol + Acyl-CoA ⇌ CoA + H+ + Retinyl ester  (cytosol)
   Genes: 1390373_._4_._peg_._2153

3. Retinol:NAD+ oxidoreductase (rxn01530_c), EC 1.1.1.1, 1.1.1.105
   NAD + Retinol ⇌ NADH + H+ + Retinal  (cytosol)
   Genes: 1390373_._4_._peg_._1631 or 1390373_._4_._peg_._1632 or 1390373_._4_._peg_._2003 or 1390373_._4_._peg_._216 or 1390373_._4_._peg_._2844 or 1390373_._4_._peg_._476

4. Palmitoyl-CoA:retinol O-acyltransferase (rxn11892_c), EC 2.3.1.76
   Palmitoyl-CoA + 11-cis-Retinol ⇌ CoA + 11-cis-Retinyl palmitate  (cytosol)
   Genes: 1390373_._4_._peg_._2153